One subsystem of AGORA2 Streptococcus mutans TCI 234, a genome-scale metabolic model of Streptococcus mutans TCI 234, version 2.01: 3 reactions and 3 genes.

1. 6, 7-Dihydropteridine Reductase, EC 1.5.1.34
   6,7-dihydrobiopterin + proton + Nicotinamide adenine dinucleotide - reduced -> Nicotinamide adenine dinucleotide + 5,6,7,8-tetrahydrobiopterin  (cytosol)
   Genes: KAI_RS0106980 or KAI_RS0105460
   MetaNetX MNXR97436

2. GTP Cyclohydrolase I, EC 3.5.4.16
   GTP + Water -> 7,8-dihydroneopterin 3-triphosphate(4-) + Formate + proton  (cytosol)
   Genes: KAI_RS0104235
   Rhea 17476; KEGG R00424; MetaNetX MNXR100453

3. NADPH:6, 7-Dihydropteridine Oxidoreductase Ec:1.5.1.34
   6,7-dihydrobiopterin + proton + Nicotinamide adenine dinucleotide phosphate - reduced -> Nicotinamide adenine dinucleotide phosphate + 5,6,7,8-tetrahydrobiopterin  (cytosol)
   Genes: KAI_RS0105460 or KAI_RS0106980
   MetaNetX MNXR105334

Subsystem: Tetrahydrobiopterin metabolism